L-valine degradation I in an organism or community that the file does not name
Subsystem of miBC2022_Anaerocaecibacter_muris_CLA_AA_M11-draft (thh32/MiMiC2), a genome-scale metabolic model of an organism or community that the file does not name. It holds 3 reactions and 1 gene.

- 2-Oxoglutarate + L-Leucine <=> L-Glutamate + 4MOP in the cytosol. L-Leucine:2-oxoglutarate aminotransferase (EC 2.6.1.42), encoded by NODE_8_length_73368_cov_449.581640_57733_56696. KEGG R01090; MetaNetX MNXR96229.
- 2-Oxoglutarate + L-Valine <=> L-Glutamate + 3-Methyl-2-oxobutanoate in the cytosol. L-Valine:2-oxoglutarate aminotransferase (EC 2.6.1.42), encoded by NODE_8_length_73368_cov_449.581640_57733_56696. KEGG R01214; MetaNetX MNXR96230.
- 2-Oxoglutarate + L-Isoleucine <=> L-Glutamate + 3MOP in the cytosol. L-Isoleucine:2-oxoglutarate aminotransferase (EC 2.6.1.42), encoded by NODE_8_length_73368_cov_449.581640_57733_56696. KEGG R02199; MetaNetX MNXR96228.